AGORA2 Escherichia coli 1 2741: Glycerophospholipid metabolism (part 1 of 2)
Organism: Escherichia coli 1 2741
205 reactions and 78 genes.

reaction | equation | compartment | EC | gene rule | PMID
AAGPH: 2-Acyl-1-(1-alkenyl)-sn-glycero-3-phosphate hydrolase | 2-Acyl-1-(1-Alkenyl)-Sn-Glycero-3-Phosphate + H2O <=> 1-Alkenyl-2-acylglycerol + 2 H+ + phosphate | cytosol | - | WP_001309561.1 | -
AAGCPT: CDPcholine:1-alkenyl-2-acylglycerol cholinephosphotransferase | 1-Alkenyl-2-acylglycerol + CDPcholine <=> Choline plasmalogen + CMP + H+ | cytosol | - | WP_001354746.1 | -
AGPAT: Acetyl-CoA:1-alkyl-sn-glycero-3-phosphate 2-O-acetyltransferase | 1-alkyl-sn-glycerol 3-phosphate(1-) + Acetyl-CoA + H+ <=> 2-Acetyl-1-alkyl-sn-glycero-3-phosphate + CoA | cytosol | - | EC12741_RS13930 or WP_000989455.1 | -
AIHPDCOATA: 14-methyl-hexa-decanoyl-ACP[acyl-carrier-protein] transferase | 14-methyl-hexa-decanoyl-ACP + CoA <=> acyl carrier protein + fa12coa,Anteiso-C17:0 CoA Anteisoheptadecanoyl-CoA | cytosol | 2.3.1.180 | EC12741_RS23785 | -
2MBCOATA: 2-methylbutanoyl-CoA[acyl-carrier-protein] transferase | 2-methylbutanoyl-CoA(4-) + acyl carrier protein <=> 2-methylbutanoyl-ACP,2-methylbutyryl-ACP + CoA | cytosol | 2.3.1.180 | EC12741_RS23785 | -
AIPDCOATA: 12-methyl-tetra-decanoyl-ACP[acyl-carrier-protein] transferase | 12-methyl-tetra-decanoyl-ACP + CoA <=> acyl carrier protein + fa4coa,Anteiso-C15:0 CoA Anteisopentadecanoyl-CoA | cytosol | 2.3.1.180 | EC12741_RS23785 | -
IBCOATA: 2-methylpropionyl-CoA[acyl-carrier-protein] transferase | acyl carrier protein + isobutyryl-CoA(4-) <=> 2-methylpropionyl-ACP,isobutyryl-ACP + CoA | cytosol | 2.3.1.180 | EC12741_RS23785 | -
IHDCOATA: 14-methyl-pentadecanoyl-ACP[acyl-carrier-protein] transferase | 14-methyl-pentadecanoyl-ACP + CoA <=> acyl carrier protein + fa6coa,Iso-C16:0 CoA Isohexadecanoyl-CoA | cytosol | 2.3.1.180 | EC12741_RS23785 | -
IHPDCOATA: 15-methyl-hexa-decanoyl-ACP[acyl-carrier-protein] transferase | 15-methyl-hexa-decanoyl-ACP + CoA <=> acyl carrier protein + fa11coa, Iso-C17:0 CoA Isoheptadecanoyl-CoA | cytosol | 2.3.1.180 | EC12741_RS23785 | -
IPDCOATA: 13-methyl-tetra-decanoyl-ACP[acyl-carrier-protein] transferase | 13-methyl-tetra-decanoyl-ACP + CoA <=> acyl carrier protein + fa3coa,Iso-C15:0 CoA Isopentadecanoyl-CoA | cytosol | 2.3.1.180 | EC12741_RS23785 | -
ITDCOATA: 12-methyl-tridecanoyl-ACP[acyl-carrier-protein] transferase | 12-methyl-tridecanoyl-ACP + CoA <=> acyl carrier protein + fa1coa,Iso-C14:0 CoA Isotetradecanoyl-CoA | cytosol | 2.3.1.180 | EC12741_RS23785 | -
IVCOATA: 3-methylbutanoyl-CoA[acyl-carrier-protein] transferase | acyl carrier protein + Isovaleryl-CoA <=> 3-methylbutanoyl-ACP,isovaleryl-ACP + CoA | cytosol | 2.3.1.180 | EC12741_RS23785 | -
PMTCOATA: hexadecanoyl-ACP[acyl-carrier-protein] transferase | CoA + Palmitoyl-ACP (n-C16:0ACP) <=> acyl carrier protein + Palmitoyl-CoA (n-C16:0CoA) | cytosol | 2.3.1.180 | EC12741_RS23785 | -
STCOATA: stearyl-ACP[acyl-carrier-protein] transferase | CoA + Octadecanoyl-ACP (n-C18:0ACP) <=> acyl carrier protein + Stearoyl-CoA (n-C18:0CoA) | cytosol | 2.3.1.180 | EC12741_RS23785 | -
TDCOATA: tetradecanoyl-ACP[acyl-carrier-protein] transferase | CoA + Myristoyl-ACP (n-C14:0ACP) <=> acyl carrier protein + Tetradecanoyl-CoA (n-C14:0CoA) | cytosol | 2.3.1.180 | EC12741_RS23785 | -
ACOAAGPAT140: myristoyl-1-acylglycerol-3-phosphate O-acyltransferase | 1-tetradecanoyl-sn-glycerol 3-phosphate + Tetradecanoyl-CoA (n-C14:0CoA) => CoA + 1,2-ditetradecanoyl-sn-glycerol 3-phosphate | cytosol | 2.3.1.51 | WP_000965712.1 or EC12741_RS12375 | -
DASYN140: CDP-diacylglycerol synthetase (n-C14:0) | CTP + H+ + 1,2-ditetradecanoyl-sn-glycerol 3-phosphate => CDP-1,2-ditetradecanoylglycerol + Diphosphate | cytosol | 2.7.7.41 | EC12741_RS24965 or WP_000922437.1 or EC12741_RS22300 | -
CDAPPA140: CDP-Diacylglycerol pyrophostatase (n-C14:0) | CDP-1,2-ditetradecanoylglycerol + H2O => CMP + 2 H+ + 1,2-ditetradecanoyl-sn-glycerol 3-phosphate | cytosol | 3.6.1.26 | EC12741_RS07780 | -
PGSA140: Phosphatidylglycerol synthase (n-C14:0) | CDP-1,2-ditetradecanoylglycerol + Glycerol 3-phosphate => CMP + H+ + Phosphatidylglycerophosphate (ditetradecanoyl, n-C14:0) | cytosol | 2.7.8.5 | EC12741_RS14760 or WP_001160187.1 or EC12741_RS22305 | -
PGPP140: phosphatidylglycerol phosphate phosphatase (n-C14:0) | H2O + Phosphatidylglycerophosphate (ditetradecanoyl, n-C14:0) => Phosphatidylglycerol (ditetradecanoyl, n-C14:0) + phosphate | cytosol | 3.1.3.27 | (EC12741_RS19145 or WP_000154047.1) or (EC12741_RS22960 or WP_001256551.1) | -
CLPNS140: myristoyl-cardiolipin synthase | 2 Phosphatidylglycerol (ditetradecanoyl, n-C14:0) <=> cardiolipin (tetratetradecanoyl, n-C14:0) + Glycerol | cytosol | 2.7.8.- | EC12741_RS23115 or EC12741_RS03390 | -
CLPNS160: palmitoyl-cardiolipin synthase | 2 Phosphatidylglycerol (dihexadecanoyl, n-C16:0) <=> cardiolipin (tetrahexadecanoyl, n-C16:0) + Glycerol | cytosol | 2.7.8.- | EC12741_RS23115 or EC12741_RS03390 | -
CLPNS180: stearoyl-cardiolipin synthase | 2 Phosphatidylglycerol (dioctadecanoyl, n-C18:0) <=> cardiolipin (tetraoctadecanoyl, n-C18:0) + Glycerol | cytosol | 2.7.8.- | EC12741_RS23115 or EC12741_RS03390 | -
CLPNSAI15: anteisopentadecanoyl-cardiolipin synthase | 2 Phosphatidylglycerol (12-methyl-tetradecanoyl, anteiso-C15) <=> cardiolipin (12-methyl-tetradecanoyl, anteiso-C15) + Glycerol | cytosol | 2.7.8.- | EC12741_RS23115 or EC12741_RS03390 | -
CLPNSAI17: anteisoheptadecanoyl-cardiolipin synthase | 2 Phosphatidylglycerol (14-methyl-hexadecanoyl, anteiso-C17) <=> cardiolipin (14-methyl-hexadecanoyl, anteiso-C17) + Glycerol | cytosol | 2.7.8.- | EC12741_RS03390 or EC12741_RS23115 | -
CLPNSI14: isotetradecanoyl-cardiolipin synthase | 2 Phosphatidylglycerol (12-methyltridecanoyl, iso-C14) <=> cardiolipin (12-methyl-tridecanoyl, iso-C14) + Glycerol | cytosol | 2.7.8.- | EC12741_RS23115 or EC12741_RS03390 | -
CLPNSI15: isopentadecanoyl-cardiolipin synthase | 2 Phosphatidylglycerol (13-methyltetradecanoyl, iso-C15) <=> cardiolipin (13-methyl-tetradecanoyl, iso-C15) + Glycerol | cytosol | 2.7.8.- | EC12741_RS23115 or EC12741_RS03390 | -
CLPNSI16: isohexadecanoyl-cardiolipin synthase | 2 Phosphatidylglycerol (14-methylpentadecanoyl, iso-C16) <=> cardiolipin (14-methyl-pentadecanoyl, iso-C16) + Glycerol | cytosol | 2.7.8.- | EC12741_RS23115 or EC12741_RS03390 | -
CLPNSI17: isoheptadecanoyl-cardiolipin synthase | 2 Phosphatidylglycerol (15-methyl-hexadecanoyl, iso-C17) <=> cardiolipin (15-methyl-hexadecanoyl, iso-C17) + Glycerol | cytosol | 2.7.8.- | EC12741_RS23115 or EC12741_RS03390 | -
GLYCDx: Glycerol dehydrogenase | Glycerol + NAD+ => glycerone + H+ + NADH | cytosol | 1.1.1.6 | (EC12741_RS07615 or EC12741_RS04350 or WP_000373986.1) or (EC12741_RS07615 or WP_000373986.1 or EC12741_RS04350) | -
GLYK: Glycerol Kinase | ATP + Glycerol => ADP + Glycerol 3-phosphate + H+ | cytosol | 2.7.1.30 | WP_000136788.1 or EC12741_RS07740 | -
G3PAT120: glycerol-3-phosphate acyltransferase (C12:0) | Dodecanoyl-ACP (n-C12:0ACP) + Glycerol 3-phosphate => 1-acyl-sn-glycerol 3-phosphate(2-) + acyl carrier protein | cytosol | 2.3.1.15 | (EC12741_RS07140 or WP_001272796.1) or (EC12741_RS23795 and EC12741_RS12190) | -
AGPAT120: 1-tetradecanoyl-sn-glycerol 3-phosphate O-acyltransferase (n-C12:0) | 1-acyl-sn-glycerol 3-phosphate(2-) + Dodecanoyl-ACP (n-C12:0ACP) => acyl carrier protein + 1,2-didodecanoyl-sn-glycerol 3-phosphate | cytosol | 2.3.1.51 | WP_000965712.1 or EC12741_RS12375 | -
DASYN120: CDP-diacylglycerol synthetase (n-C12:0) | CTP + H+ + 1,2-didodecanoyl-sn-glycerol 3-phosphate => CDP-1,2-didodecanoylglycerol + Diphosphate | cytosol | 2.7.7.41 | EC12741_RS24965 or WP_000922437.1 or EC12741_RS22300 | -
CDAPPA120: CDP-Diacylglycerol pyrophostatase (n-C12:0) | CDP-1,2-didodecanoylglycerol + H2O => CMP + 2 H+ + 1,2-didodecanoyl-sn-glycerol 3-phosphate | cytosol | 3.6.1.26 | EC12741_RS07780 | -
PGSA120: Phosphatidylglycerol synthase (n-C12:0) | CDP-1,2-didodecanoylglycerol + Glycerol 3-phosphate => CMP + H+ + Phosphatidylglycerophosphate (didodecanoyl, n-C12:0) | cytosol | 2.7.8.5 | EC12741_RS14760 or EC12741_RS22305 or WP_001160187.1 | -
PGPP120: phosphatidylglycerol phosphate phosphatase (n-C14:0) | H2O + Phosphatidylglycerophosphate (didodecanoyl, n-C12:0) => Phosphatidylglycerol (didodecanoyl, n-C12:0) + phosphate | cytosol | 3.1.3.27 | (WP_000154047.1 or EC12741_RS19145) or (EC12741_RS22960 or WP_001256551.1) | -
PSSA120: Phosphatidylserine syntase (n-C12:0) | CDP-1,2-didodecanoylglycerol + L-serine => CMP + H+ + phosphatidylserine (didodecanoyl, n-C12:0) | cytosol | 2.7.8.8 | EC12741_RS18540 | -
PSD120: Phosphatidylserine decarboxylase (n-C12:0) | H+ + phosphatidylserine (didodecanoyl, n-C12:0) => CO2 + phosphatidylethanolamine (didodecanoyl, n-C12:0) | cytosol | 4.1.1.65 | WP_000934932.1 or EC12741_RS05845 | -
LPLIPAL1A120: Lysophospholipase L1 (2-acylglycerophosphotidate, n-C12:0) | 1-acyl-sn-glycerol 3-phosphate(2-) + H2O => laurate + Glycerol 3-phosphate + H+ | cytosol | 3.1.1.5 | EC12741_RS08290 or WP_000487644.1 | -
G3PAT140: glycerol-3-phosphate acyltransferase (C14:0) | Glycerol 3-phosphate + Myristoyl-ACP (n-C14:0ACP) => 1-tetradecanoyl-sn-glycerol 3-phosphate + acyl carrier protein | cytosol | 2.3.1.15 | (EC12741_RS07140 or WP_001272796.1) or (EC12741_RS23795 and EC12741_RS12190) | -
AGPAT140: 1-tetradecanoyl-sn-glycerol 3-phosphate O-acyltransferase (n-C14:0) | 1-tetradecanoyl-sn-glycerol 3-phosphate + Myristoyl-ACP (n-C14:0ACP) => acyl carrier protein + 1,2-ditetradecanoyl-sn-glycerol 3-phosphate | cytosol | 2.3.1.51 | WP_000965712.1 or EC12741_RS12375 | -
LPLIPAL1A140: Lysophospholipase L1 (2-acylglycerophosphotidate, n-C14:0) | 1-tetradecanoyl-sn-glycerol 3-phosphate + H2O => Glycerol 3-phosphate + H+ + tetradecanoate (n-C14:0) | cytosol | 3.1.1.5 | WP_000487644.1 or EC12741_RS08290 | -
G3PAT141: glycerol-3-phosphate acyltransferase (C14:1) | Glycerol 3-phosphate + cis-tetradec-7-enoyl-[acyl-carrier protein] (n-C14:1) => 1-tetradec-7-enoyl-sn-glycerol 3-phosphate + acyl carrier protein | cytosol | 2.3.1.15 | (EC12741_RS07140 or WP_001272796.1) or (EC12741_RS23795 and EC12741_RS12190) | -
AGPAT141: 1-tetradec-7-enoyl-sn-glycerol 3-phosphate O-acyltransferase (n-C14:1) | 1-tetradec-7-enoyl-sn-glycerol 3-phosphate + cis-tetradec-7-enoyl-[acyl-carrier protein] (n-C14:1) => acyl carrier protein + 1,2-ditetradec-7-enoyl-sn-glycerol 3-phosphate | cytosol | 2.3.1.51 | EC12741_RS12375 or WP_000965712.1 | -
DASYN141: CDP-diacylglycerol synthetase (n-C14:1) | CTP + H+ + 1,2-ditetradec-7-enoyl-sn-glycerol 3-phosphate => CDP-1,2-ditetradec-7-enoylglycerol + Diphosphate | cytosol | 2.7.7.41 | EC12741_RS22300 or WP_000922437.1 or EC12741_RS24965 | -
CDAPPA141: CDP-Diacylglycerol pyrophostatase (n-C14:1) | CDP-1,2-ditetradec-7-enoylglycerol + H2O => CMP + 2 H+ + 1,2-ditetradec-7-enoyl-sn-glycerol 3-phosphate | cytosol | 3.6.1.26 | EC12741_RS07780 | -
PGSA141: Phosphatidylglycerol synthase (n-C14:1) | CDP-1,2-ditetradec-7-enoylglycerol + Glycerol 3-phosphate => CMP + H+ + Phosphatidylglycerophosphate (ditetradec-7-enoyl, n-C14:1) | cytosol | 2.7.8.5 | EC12741_RS22305 or WP_001160187.1 or EC12741_RS14760 | -
PGPP141: phosphatidylglycerol phosphate phosphatase (n-C14:1) | H2O + Phosphatidylglycerophosphate (ditetradec-7-enoyl, n-C14:1) => Phosphatidylglycerol (ditetradec-7-enoyl, n-C14:1) + phosphate | cytosol | 3.1.3.27 | (EC12741_RS19145 or WP_000154047.1) or (WP_001256551.1 or EC12741_RS22960) | -
PSSA141: Phosphatidylserine syntase (n-C14:1) | CDP-1,2-ditetradec-7-enoylglycerol + L-serine => CMP + H+ + phosphatidylserine (ditetradec-7-enoyl, n-C14:1) | cytosol | 2.7.8.8 | EC12741_RS18540 | -
PSD141: Phosphatidylserine decarboxylase (n-C14:1) | H+ + phosphatidylserine (ditetradec-7-enoyl, n-C14:1) => CO2 + phosphatidylethanolamine (ditetradec-7-enoyl, n-C14:1) | cytosol | 4.1.1.65 | WP_000934932.1 or EC12741_RS05845 | -
LPLIPAL1A141: Lysophospholipase L1 (2-acylglycerophosphotidate, n-C14:1) | 1-tetradec-7-enoyl-sn-glycerol 3-phosphate + H2O => Glycerol 3-phosphate + H+ + tetradecenoate (n-C14:1) | cytosol | 3.1.1.5 | WP_000487644.1 or EC12741_RS08290 | -
G3PAT160: glycerol-3-phosphate acyltransferase (C16:0) | Glycerol 3-phosphate + Palmitoyl-ACP (n-C16:0ACP) => 1-hexadecanoyl-sn-glycerol 3-phosphate + acyl carrier protein | cytosol | 2.3.1.15 | (WP_001272796.1 or EC12741_RS07140) or (EC12741_RS23795 and EC12741_RS12190) | -
ACOAAGPAT160: palmitoyl-1-acylglycerol-3-phosphate O-acyltransferase | 1-hexadecanoyl-sn-glycerol 3-phosphate + Palmitoyl-CoA (n-C16:0CoA) => CoA + 1,2-dihexadecanoyl-sn-glycerol 3-phosphate | cytosol | 2.3.1.51 | EC12741_RS12375 or WP_000965712.1 | -
DASYN160: CDP-diacylglycerol synthetase (n-C16:0) | CTP + H+ + 1,2-dihexadecanoyl-sn-glycerol 3-phosphate => CDP-1,2-dihexadecanoylglycerol + Diphosphate | cytosol | 2.7.7.41 | EC12741_RS22300 or WP_000922437.1 or EC12741_RS24965 | -
CDAPPA160: CDP-Diacylglycerol pyrophostatase (n-C16:0) | CDP-1,2-dihexadecanoylglycerol + H2O => CMP + 2 H+ + 1,2-dihexadecanoyl-sn-glycerol 3-phosphate | cytosol | 3.6.1.26 | EC12741_RS07780 | -
PGSA160: Phosphatidylglycerol synthase (n-C16:0) | CDP-1,2-dihexadecanoylglycerol + Glycerol 3-phosphate => CMP + H+ + Phosphatidylglycerophosphate (dihexadecanoyl, n-C16:0) | cytosol | 2.7.8.5 | WP_001160187.1 or EC12741_RS22305 or EC12741_RS14760 | -
PGPP160: phosphatidylglycerol phosphate phosphatase (n-C16:0) | H2O + Phosphatidylglycerophosphate (dihexadecanoyl, n-C16:0) => Phosphatidylglycerol (dihexadecanoyl, n-C16:0) + phosphate | cytosol | 3.1.3.27 | (EC12741_RS19145 or WP_000154047.1) or (EC12741_RS22960 or WP_001256551.1) | -
PSSA160: Phosphatidylserine syntase (n-C16:0) | CDP-1,2-dihexadecanoylglycerol + L-serine => CMP + H+ + phosphatidylserine (dihexadecanoyl, n-C16:0) | cytosol | 2.7.8.8 | EC12741_RS18540 | -
PSD160: Phosphatidylserine decarboxylase (n-C16:0) | H+ + phosphatidylserine (dihexadecanoyl, n-C16:0) => CO2 + phosphatidylethanolamine (dihexadecanoyl, n-C16:0) | cytosol | 4.1.1.65 | WP_000934932.1 or EC12741_RS05845 | -
AGPAT160: 1-hexadecanoyl-sn-glycerol 3-phosphate O-acyltransferase (n-C16:0) | 1-hexadecanoyl-sn-glycerol 3-phosphate + Palmitoyl-ACP (n-C16:0ACP) => acyl carrier protein + 1,2-dihexadecanoyl-sn-glycerol 3-phosphate | cytosol | 2.3.1.51 | EC12741_RS12375 or WP_000965712.1 | -
LPLIPAL1A160: Lysophospholipase L1 (2-acylglycerophosphotidate, n-C16:0) | 1-hexadecanoyl-sn-glycerol 3-phosphate + H2O => Glycerol 3-phosphate + H+ + Hexadecanoate (n-C16:0) | cytosol | 3.1.1.5 | EC12741_RS08290 or WP_000487644.1 | -
G3PAT161: glycerol-3-phosphate acyltransferase (C16:1) | Glycerol 3-phosphate + cis-hexadec-9-enoyl-[acyl-carrier protein] (n-C16:1) => 1-hexadec-9-enoyl-sn-glycerol 3-phosphate + acyl carrier protein | cytosol | 2.3.1.15 | (EC12741_RS07140 or WP_001272796.1) or (EC12741_RS12190 and EC12741_RS23795) | -
AGPAT161: 1-hexadec-7-enoyl-sn-glycerol 3-phosphate O-acyltransferase (n-C16:1) | 1-hexadec-9-enoyl-sn-glycerol 3-phosphate + cis-hexadec-9-enoyl-[acyl-carrier protein] (n-C16:1) => acyl carrier protein + 1,2-dihexadec-9-enoyl-sn-glycerol 3-phosphate | cytosol | 2.3.1.51 | WP_000965712.1 or EC12741_RS12375 | -
DASYN161: CDP-diacylglycerol synthetase (n-C16:1) | CTP + H+ + 1,2-dihexadec-9-enoyl-sn-glycerol 3-phosphate => CDP-1,2-dihexadec-9-enoylglycerol + Diphosphate | cytosol | 2.7.7.41 | EC12741_RS24965 or WP_000922437.1 or EC12741_RS22300 | -
CDAPPA161: CDP-Diacylglycerol pyrophostatase (n-C16:1) | CDP-1,2-dihexadec-9-enoylglycerol + H2O => CMP + 2 H+ + 1,2-dihexadec-9-enoyl-sn-glycerol 3-phosphate | cytosol | 3.6.1.26 | EC12741_RS07780 | -
PGSA161: Phosphatidylglycerol synthase (n-C16:1) | CDP-1,2-dihexadec-9-enoylglycerol + Glycerol 3-phosphate => CMP + H+ + Phosphatidylglycerophosphate (dihexadec-9-enoyl, n-C16:1) | cytosol | 2.7.8.5 | EC12741_RS14760 or EC12741_RS22305 or WP_001160187.1 | -
PGPP161: phosphatidylglycerol phosphate phosphatase (n-C16:1) | H2O + Phosphatidylglycerophosphate (dihexadec-9-enoyl, n-C16:1) => Phosphatidylglycerol (dihexadec-9-enoyl, n-C16:1) + phosphate | cytosol | 3.1.3.27 | (EC12741_RS19145 or WP_000154047.1) or (WP_001256551.1 or EC12741_RS22960) | -
PSSA161: Phosphatidylserine syntase (n-C16:1) | CDP-1,2-dihexadec-9-enoylglycerol + L-serine => CMP + H+ + phosphatidylserine (dihexadec-9-enoyl, n-C16:1) | cytosol | 2.7.8.8 | EC12741_RS18540 | -
PSD161: Phosphatidylserine decarboxylase (n-C16:1) | H+ + phosphatidylserine (dihexadec-9-enoyl, n-C16:1) => CO2 + phosphatidylethanolamine (dihexadec-9enoyl, n-C16:1) | cytosol | 4.1.1.65 | WP_000934932.1 or EC12741_RS05845 | -
LPLIPAL1A161: Lysophospholipase L1 (2-acylglycerophosphotidate, n-C16:1) | 1-hexadec-9-enoyl-sn-glycerol 3-phosphate + H2O => Glycerol 3-phosphate + H+ + Hexadecenoate (n-C16:1) | cytosol | 3.1.1.5 | WP_000487644.1 or EC12741_RS08290 | -
G3PAT180: glycerol-3-phosphate acyltransferase (C18:0) | Glycerol 3-phosphate + Octadecanoyl-ACP (n-C18:0ACP) => 1-octadecanoyl-sn-glycerol 3-phosphate + acyl carrier protein | cytosol | 2.3.1.15 | (EC12741_RS07140 or WP_001272796.1) or (EC12741_RS12190 and EC12741_RS23795) | -
ACOAAGPAT180: stearoyl-1-acylglycerol-3-phosphate O-acyltransferase | 1-octadecanoyl-sn-glycerol 3-phosphate + Stearoyl-CoA (n-C18:0CoA) => CoA + 1,2-dioctadecanoyl-sn-glycerol 3-phosphate | cytosol | 2.3.1.51 | EC12741_RS12375 or WP_000965712.1 | -
DASYN180: CDP-diacylglycerol synthetase (n-C18:0) | CTP + H+ + 1,2-dioctadecanoyl-sn-glycerol 3-phosphate => CDP-1,2-dioctadecanoylglycerol + Diphosphate | cytosol | 2.7.7.41 | WP_000922437.1 or EC12741_RS24965 or EC12741_RS22300 | -
CDAPPA180: CDP-Diacylglycerol pyrophostatase (n-C18:0) | CDP-1,2-dioctadecanoylglycerol + H2O => CMP + 2 H+ + 1,2-dioctadecanoyl-sn-glycerol 3-phosphate | cytosol | 3.6.1.26 | EC12741_RS07780 | -
PGSA180: Phosphatidylglycerol synthase (n-C18:0) | CDP-1,2-dioctadecanoylglycerol + Glycerol 3-phosphate => CMP + H+ + Phosphatidylglycerophosphate (dioctadecanoyl, n-C18:0) | cytosol | 2.7.8.5 | EC12741_RS14760 or WP_001160187.1 or EC12741_RS22305 | -
PGPP180: phosphatidylglycerol phosphate phosphatase (n-C18:0) | H2O + Phosphatidylglycerophosphate (dioctadecanoyl, n-C18:0) => Phosphatidylglycerol (dioctadecanoyl, n-C18:0) + phosphate | cytosol | 3.1.3.27 | (EC12741_RS19145 or WP_000154047.1) or (EC12741_RS22960 or WP_001256551.1) | -
PSSA180: Phosphatidylserine syntase (n-C18:0) | CDP-1,2-dioctadecanoylglycerol + L-serine => CMP + H+ + phosphatidylserine (dioctadecanoyl, n-C18:0) | cytosol | 2.7.8.8 | EC12741_RS18540 | -
PSD180: Phosphatidylserine decarboxylase (n-C18:0) | H+ + phosphatidylserine (dioctadecanoyl, n-C18:0) => CO2 + phosphatidylethanolamine (dioctadecanoyl, n-C18:0) | cytosol | 4.1.1.65 | WP_000934932.1 or EC12741_RS05845 | -
AGPAT180: 1-octadecanoyl-sn-glycerol 3-phosphate O-acyltransferase (n-C18:0) | 1-octadecanoyl-sn-glycerol 3-phosphate + Octadecanoyl-ACP (n-C18:0ACP) => acyl carrier protein + 1,2-dioctadecanoyl-sn-glycerol 3-phosphate | cytosol | 2.3.1.51 | EC12741_RS12375 or WP_000965712.1 | -
LPLIPAL1A180: Lysophospholipase L1 (2-acylglycerophosphotidate, n-C18:0) | 1-octadecanoyl-sn-glycerol 3-phosphate + H2O => Glycerol 3-phosphate + H+ + octadecanoate (n-C18:0) | cytosol | 3.1.1.5 | EC12741_RS08290 or WP_000487644.1 | -
G3PAT181: glycerol-3-phosphate acyltransferase (C18:1) | Glycerol 3-phosphate + cis-octadec-11-enoyl-[acyl-carrier protein] (n-C18:1) => 1-octadec-11-enoyl-sn-glycerol 3-phosphate + acyl carrier protein | cytosol | 2.3.1.15 | (EC12741_RS07140 or WP_001272796.1) or (EC12741_RS12190 and EC12741_RS23795) | -
AGPAT181: 1-octadec-7-enoyl-sn-glycerol 3-phosphate O-acyltransferase (n-C18:1) | 1-octadec-11-enoyl-sn-glycerol 3-phosphate + cis-octadec-11-enoyl-[acyl-carrier protein] (n-C18:1) => acyl carrier protein + 1,2-dioctadec-11-enoyl-sn-glycerol 3-phosphate | cytosol | 2.3.1.51 | WP_000965712.1 or EC12741_RS12375 | -
DASYN181: CDP-diacylglycerol synthetase (n-C18:1) | CTP + H+ + 1,2-dioctadec-11-enoyl-sn-glycerol 3-phosphate => CDP-1,2-dioctadec-11-enoylglycerol + Diphosphate | cytosol | 2.7.7.41 | EC12741_RS24965 or WP_000922437.1 or EC12741_RS22300 | -
CDAPPA181: CDP-Diacylglycerol pyrophostatase (n-C18:1) | CDP-1,2-dioctadec-11-enoylglycerol + H2O => CMP + 2 H+ + 1,2-dioctadec-11-enoyl-sn-glycerol 3-phosphate | cytosol | 3.6.1.26 | EC12741_RS07780 | -
PGSA181: Phosphatidylglycerol synthase (n-C18:1) | CDP-1,2-dioctadec-11-enoylglycerol + Glycerol 3-phosphate => CMP + H+ + Phosphatidylglycerophosphate (dioctadec-11-enoyl, n-C18:1) | cytosol | 2.7.8.5 | EC12741_RS22305 or WP_001160187.1 or EC12741_RS14760 | -
PGPP181: phosphatidylglycerol phosphate phosphatase (n-C18:1) | H2O + Phosphatidylglycerophosphate (dioctadec-11-enoyl, n-C18:1) => Phosphatidylglycerol (dioctadec-11-enoyl, n-C18:1) + phosphate | cytosol | 3.1.3.27 | (WP_000154047.1 or EC12741_RS19145) or (WP_001256551.1 or EC12741_RS22960) | -
PSSA181: Phosphatidylserine syntase (n-C18:1) | CDP-1,2-dioctadec-11-enoylglycerol + L-serine => CMP + H+ + phosphatidylserine (dioctadec-11-enoyl, n-C18:1) | cytosol | 2.7.8.8 | EC12741_RS18540 | -
PSD181: Phosphatidylserine decarboxylase (n-C18:1) | H+ + phosphatidylserine (dioctadec-11-enoyl, n-C18:1) => CO2 + phosphatidylethanolamine (dioctadec-11-enoyl, n-C18:1) | cytosol | 4.1.1.65 | WP_000934932.1 or EC12741_RS05845 | -
LPLIPAL1A181: Lysophospholipase L1 (2-acylglycerophosphotidate, n-C18:1) | 1-octadec-11-enoyl-sn-glycerol 3-phosphate + H2O => Glycerol 3-phosphate + H+ + octadecenoate (n-C18:1) | cytosol | 3.1.1.5 | WP_000487644.1 or EC12741_RS08290 | -
G3PATAI15: anteisopentadecanoyl-glycerol-3-phosphate O-acyltransferase | fa4coa,Anteiso-C15:0 CoA Anteisopentadecanoyl-CoA + Glycerol 3-phosphate + H+ => 1-anteisopentadecanoyl-sn-glycerol 3-phosphate (12-methyl-tetradecanoyl, anteiso-C15) + CoA | cytosol | 2.3.1.15 | (EC12741_RS07140 or WP_001272796.1) or (EC12741_RS12190 and EC12741_RS23795) | -
ACOAAGPATAI15: anteisopentadecanoyl-1-acylglycerol-3-phosphate O-acyltransferase | 1-anteisopentadecanoyl-sn-glycerol 3-phosphate (12-methyl-tetradecanoyl, anteiso-C15) + fa4coa,Anteiso-C15:0 CoA Anteisopentadecanoyl-CoA => CoA + H+ + 1,2-dianteisopentadecanoyl-sn-glycerol 3-phosphate (12-methyl-tetradecanoyl, anteiso-C15) | cytosol | 2.3.1.51 | EC12741_RS12375 or WP_000965712.1 | -
DASYNAI15: anteisopentadecanoyl-phosphatidate cytidylyltransferase | CTP + H+ + 1,2-dianteisopentadecanoyl-sn-glycerol 3-phosphate (12-methyl-tetradecanoyl, anteiso-C15) => CDP-1,2-dianteisopentadecanoylglycerol (12-methyl-tetradecanoyl, anteiso-C15) + Diphosphate | cytosol | 2.7.7.41 | WP_000922437.1 or EC12741_RS24965 or EC12741_RS22300 | -
PGSAAI15: anteisopentadecanoyl-CDPdiacylglycerolsn-glycerol-3-phosphate 3-phosphatidyltransferase | CDP-1,2-dianteisopentadecanoylglycerol (12-methyl-tetradecanoyl, anteiso-C15) + Glycerol 3-phosphate => CMP + H+ + Phosphatidylglycerophosphate (12-methyl-tetradecanoyl, anteiso-C15) | cytosol | 2.7.8.5 | EC12741_RS22305 or WP_001160187.1 or EC12741_RS14760 | -
PGPPAI15: anteisopentadecanoyl-Phosphatidylglycerophosphate phosphohydrolase | H2O + Phosphatidylglycerophosphate (12-methyl-tetradecanoyl, anteiso-C15) => Phosphatidylglycerol (12-methyl-tetradecanoyl, anteiso-C15) + phosphate | cytosol | 3.1.3.27 | (WP_000154047.1 or EC12741_RS19145) or (WP_001256551.1 or EC12741_RS22960) | -
PSSAAI15: anteisopentadecanoyl-CDPdiacylglycerol-serine O-phosphatidyltransferase | CDP-1,2-dianteisopentadecanoylglycerol (12-methyl-tetradecanoyl, anteiso-C15) + L-serine => CMP + H+ + Phosphatidylserine (12-methyl-tetradecanoyl, anteiso-C15) | cytosol | 2.7.8.8 | EC12741_RS18540 | -
PSDAI15: anteisopentadecanoyl-phosphatidylserine decarboxylase | H+ + Phosphatidylserine (12-methyl-tetradecanoyl, anteiso-C15) => CO2 + Phosphatidylethanolamine (12-methyl-tetradecanoyl, anteiso-C15) | cytosol | 4.1.1.65 | WP_000934932.1 or EC12741_RS05845 | -
G3PATAI17: anteisoheptadecanoyl-glycerol-3-phosphate O-acyltransferase | fa12coa,Anteiso-C17:0 CoA Anteisoheptadecanoyl-CoA + Glycerol 3-phosphate => 1-anteisoheptadecanoyl-sn-glycerol 3-phosphate (14-methyl-hexadecanoyl, anteiso-C17) + CoA | cytosol | 2.3.1.15 | (WP_001272796.1 or EC12741_RS07140) or (EC12741_RS12190 and EC12741_RS23795) | -
ACOAAGPATAI17: anteisoheptadecanoyl-1-acylglycerol-3-phosphate O-acyltransferase | 1-anteisoheptadecanoyl-sn-glycerol 3-phosphate (14-methyl-hexadecanoyl, anteiso-C17) + fa12coa,Anteiso-C17:0 CoA Anteisoheptadecanoyl-CoA => CoA + 1,2-dianteisoheptadecanoyl-sn-glycerol 3-phosphate (14-methyl-hexadecanoyl, anteiso-C17) | cytosol | 2.3.1.51 | EC12741_RS12375 or WP_000965712.1 | -
DASYNAI17: anteisoheptadecanoyl-phosphatidate cytidylyltransferase | CTP + H+ + 1,2-dianteisoheptadecanoyl-sn-glycerol 3-phosphate (14-methyl-hexadecanoyl, anteiso-C17) => CDP-1,2-dianteisoheptadecanoylglycerol (14-methyl-hexadecanoyl, anteiso-C17) + Diphosphate | cytosol | 2.7.7.41 | EC12741_RS22300 or EC12741_RS24965 or WP_000922437.1 | -
PGSAAI17: anteisoheptadecanoyl-CDPdiacylglycerolsn-glycerol-3-phosphate 3-phosphatidyltransferase | CDP-1,2-dianteisoheptadecanoylglycerol (14-methyl-hexadecanoyl, anteiso-C17) + Glycerol 3-phosphate => CMP + H+ + Phosphatidylglycerophosphate (14-methyl-hexadecanoyl, anteiso-C17) | cytosol | 2.7.8.5 | EC12741_RS22305 or WP_001160187.1 or EC12741_RS14760 | -
PGPPAI17: anteisoheptadecanoyl-Phosphatidylglycerophosphate phosphohydrolase | H2O + Phosphatidylglycerophosphate (14-methyl-hexadecanoyl, anteiso-C17) => Phosphatidylglycerol (14-methyl-hexadecanoyl, anteiso-C17) + phosphate | cytosol | 3.1.3.27 | (EC12741_RS19145 or WP_000154047.1) or (EC12741_RS22960 or WP_001256551.1) | -
PSSAAI17: anteisoheptadecanoyl-CDPdiacylglycerol-serine O-phosphatidyltransferase | CDP-1,2-dianteisoheptadecanoylglycerol (14-methyl-hexadecanoyl, anteiso-C17) + L-serine => CMP + H+ + Phosphatidylserine (14-methyl-hexadecanoyl, anteiso-C17) | cytosol | 2.7.8.8 | EC12741_RS18540 | -
PSDAI17: anteisoheptadecanoyl-phosphatidylserine decarboxylase | H+ + Phosphatidylserine (14-methyl-hexadecanoyl, anteiso-C17) => CO2 + Phosphatidylethanolamine (14-methyl-hexadecanoyl, anteiso-C17) | cytosol | 4.1.1.65 | EC12741_RS05845 or WP_000934932.1 | -